Alternate Carbon and Nitrogen source, Nucleotide Metabolism in Pseudomonas putida KT2440
Subsystem of simplified_wt_putida (SBGlab/PET2PHA), a genome-scale metabolic model of Pseudomonas putida KT2440. It holds 3 reactions and 4 genes.
The model file names no subsystems; reactions are grouped by the subsystem or pathway that their identifiers have in BiGG, VMH, KEGG or MetaCyc, so a group may be only a fragment of its pathway.

reaction | equation | compartment | EC | gene rule | PMID
BUP: beta ureidopropionase | H2O + 2 H + 3_Ureidoisobutyrate → Ammonium + CO2 + L 3 Amino isobutanoate | cytosol | - | PP_0614 or PP_4034 | -
OHCUDC2: 2 oxo 4 hydroxy 4 carboxy 5 ureidoimidazoline decarboxylase alltn R producing | H + 5 Hydroxy 2 oxo 4 ureido 2 5 dihydro 1H imidazole 5 carboxylate → CO2 + R Allantoin | cytosol | - | PP_s0001 | -
ALLTNRA: allantoin racemase | R Allantoin ⇌ Allantoin | cytosol | - | PP_4310 | -

Genes: PP_4310, PP_0614, PP_4034, PP_s0001